A KEGG organism pathway
Organism: Helicobacter pylori oki673 (Prokaryotes > Bacteria > Campylobacterota > Helicobacter)
The steps and any description are KEGG's general ones. This genome's genes are matched to them by orthology.
Only part of this genome's gene assignments is listed here.

Reactions
Phenylpyruvate <=> L-Phenylalanine. L-Phenylalanine + 2-Oxoglutarate <=> Phenylpyruvate + L-Glutamate (R00694, EC 2.6.1.1). Catalysed by aspartate aminotransferase: HPOKI673_03410.
D-Phenylalanine => Phenylpyruvate. D-Phenylalanine + H2O + Quinone <=> Phenylpyruvate + Ammonia + Hydroquinone (R01374, EC 1.4.5.1). Catalysed by D-amino-acid dehydrogenase: HPOKI673_04775.
2-Phenylacetamide => Phenylacetic acid. 2-Phenylacetamide + H2O <=> Phenylacetic acid + Ammonia (R02540, EC 3.5.1.4). Catalysed by amidase: amiE (HPOKI673_01585).

Name of this pathway: Phenylalanine metabolism - Helicobacter pylori oki673
KEGG pathway hpyg00360
Class: Metabolism > Amino acid metabolism
